One subsystem of E_rectale_ATCC33656 (cumbof/muODE), a genome-scale metabolic model of an organism or community that the file does not name: 10 reactions and 5 genes.

- Phosphate + Acetyl-CoA <=> CoA + Acetylphosphate in the cytosol. acetyl-CoA:phosphate acetyltransferase (EC 2.3.1.8), encoded by NC_012781_1_1255. KEGG R00230; MetaNetX MNXR103319.
- ATP + Acetate <=> ADP + Acetylphosphate in the cytosol. ATP:acetate phosphotransferase (EC 2.7.2.1), encoded by NC_012781_1_1303. KEGG R00315; MetaNetX MNXR95269.
- NADP + 5-10-Methylenetetrahydrofolate <=> NADPH + 5-10-Methenyltetrahydrofolate in the cytosol. 5,10-methylenetetrahydrofolate:NADP+ oxidoreductase (EC 1.5.1.5), encoded by NC_012781_1_1730. KEGG R01220; MetaNetX MNXR101749.
- H2O + 5-10-Methenyltetrahydrofolate <=> H+ + 10-Formyltetrahydrofolate in the cytosol. 5,10-Methenyltetrahydrofolate 5-hydrolase(decyclizing) (EC 3.5.4.9), encoded by NC_012781_1_1730. KEGG R01655; MetaNetX MNXR101748.
- ATP + Propionate <=> ADP + Propionyl phosphate in the cytosol. ATP:propanoate phosphotransferase (EC 2.7.2.15, 2.7.2.1), encoded by NC_012781_1_1303. KEGG R01353; MetaNetX MNXR106946.
- H+ + CO2 + Acetyl-CoA + 2 Reducedferredoxin <=> Pyruvate + CoA + 2 Oxidizedferredoxin in the cytosol. pyruvate ferredoxin oxidoreductase (EC 1.2.7.1), no gene assigned.
- H2O + 2-iminiopropanoate => Pyruvate + NH3 in the cytosol. 2-iminopropanoate deaminase (EC 3.5.99.10), no gene assigned.
- L-Serine => Pyruvate + NH3 in the cytosol. L-serine ammonia-lyase (EC 4.3.1.19), encoded by NC_012781_1_1312. KEGG R00220, R00223; MetaNetX MNXR104339.
- H2O + Glycine + 5-10-Methylenetetrahydrofolate <=> L-Serine + Tetrahydrofolate in the cytosol. 5,10-Methylenetetrahydrofolate:glycine hydroxymethyltransferase (EC 2.1.2.1), encoded by NC_012781_1_972. KEGG R00945; MetaNetX MNXR100142.
- L-Serine + H4MPT => H2O + Glycine + 5,10-Methylenetetrahydromethanopterin in the cytosol. 5,10-methylenetetrahydromethanopterin:glycine hydroxymethyltransferase (EC 2.1.2.1), encoded by NC_012781_1_972. Closed in the default model.

Genes: NC_012781_1_1312, NC_012781_1_1255, NC_012781_1_1303, NC_012781_1_972, NC_012781_1_1730

Subsystem: purine nucleobases degradation II (anaerobic)